AGORA2 Escherichia coli p0305293 7: Bile acid metabolism
Organism: Escherichia coli p0305293 7
3 reactions.

1. 7-alpha-hydroxysteroid dehydrogenase
   Cholate + Nicotinamide adenine dinucleotide <-> 3alpha,12alpha-Dihydroxy-7-oxo-5beta-cholanate + proton + Nicotinamide adenine dinucleotide - reduced  (cytosol)

2. 7-alpha hydroxysteroid dehydrogenase, NAD+ dependent, cholate specific, periplasmatic
   Cholate [periplasm] + Nicotinamide adenine dinucleotide [cytosol] <-> 3alpha,12alpha-Dihydroxy-7-oxo-5beta-cholanate [periplasm] + proton [cytosol] + Nicotinamide adenine dinucleotide - reduced [cytosol]

3. 7-alpha hydroxysteroid dehydrogenase, NAD+ dependent, chenodeoxycholate specific, periplasmatic
   chenodeoxycholate [periplasm] + Nicotinamide adenine dinucleotide [cytosol] <-> 7-Dehydrochenodeoxycholate [periplasm] + proton [cytosol] + Nicotinamide adenine dinucleotide - reduced [cytosol]